Organism: Escherichia coli str. K-12 substr. DH10B
Category: Metabolic
Propagated by homology from PW002028

Description:
The biosynthesis of thiamin begins with a PRPP being degraded by reacting with a water molecule and an L-glutamine through a amidophosphoribosyl transferase resulting in the release of an L-glutamate, a diphosphate and a 5-phospho-beta-d-ribosylamine(PRA). The latter compound, PRA, is further degrade through a phosphoribosylamine glycine ligase by reacting with a glycine and an ATP. This reaction results in the release of a hydrogen ion, an ADP, a phosphate and a N1-(5-phospho-beta-d-ribosyl)glycinamide(GAR). GAR can be metabolized by two different phosphoribosylglycinamide formyltransferase. GAR reacts with a N10-formyl tetrahydrofolate, in this case 10-formyl-tetrahydrofolate mono-L-glutamate, through a phosphoribosylglycinamide formyltransferase 1 resulting in the release of a hydroge ion, a tetrahydrofolate and a N2-formyl-N1-(5-phospho-Beta-D-ribosyl)glycinamide(FGAR). On the other hand, GAR can react with a formate and an ATP molecule through a phosphoribosylglycinamide formyltransferase 2 resulting in a release of a ADP, a phosphate, a hydrogen ion and a FGAR. The FGAR compound gets degraded by interacting with a water molecule, an L-glutamine and an ATP molecule thorugh a phosphoribosylformylglycinamide synthase resulting in the release of a L-glutamate, a phosphate, an ADP molecule, a hydrogen ion and a 2-(formamido)-N1-(5-phopho-Beta-D-ribosyl)acetamidine (FGAM). This compound is further degraded by reacting with an ATP molecule through a phosphoribosylformylglycinamide cyclo-ligase resulting in the release of a phosphate, an ADP, a hydrogen ion and a 5-amino-1-(5-phospho-beta-d-ribosyl)imidazole (AIR). The AIR molecule is degraded by reacting with a S-adenosyl-L-methionine through a HMP-P synthase resulting in the release of 3 hydrogen ions, a carbon monoxide, a formate molecule, L-methionine, 5'-deoxyadenosine and 4- amino-2-methyl-5-phophomethylpyrimidine (HMP-P). This resulting compound is phosphorylated thorugh a ATP driven phosphohydroxymethylpyrimidine kinase resulting in the release of an ADP and 4-amino-2-methyl-5-diphosphomethylpyrimidine (HMP-PP). The resulting compound interacts with a thiazole tautomer and 2 hydrogen ion through a Thiamine phosphate synthase resulting in the release of a pyrophosphate, a carbon dioxide molecule and Thiamin phosphate. This compound is phosphorylated through an ATP driven thiamin monophosphate kinase resulting in a release of an ADP and a thiamin diphosphate.

Pathway: Thiamine Pyrophosphate Biosynthesis (PW508699)